One subsystem of 2014005.0 (lanl/friendlyNets), a genome-scale metabolic model of Bacillus sp. FJAT-44742: 7 reactions and 11 genes.
The model file names no subsystems; reactions are grouped by the subsystem or pathway that their identifiers have in BiGG, VMH, KEGG or MetaCyc, so a group may be only a fragment of its pathway.

1. (R)-Lactaldehyde:NAD+ oxidoreductase, EC 1.1.1.21, 1.1.1.78, 1.1.1.79
   D-Lactaldehyde + NAD <=> NADH + H+ + 2-Oxopropanal  (cytosol)
   Genes: WP_100397785.1 or WP_100399200.1 or WP_100397785.1 or WP_100399200.1

2. (S)-lactaldehyde:NAD+ oxidoreductase, EC 1.2.1.-, 1.2.1.21, 1.2.1.22
   L-Lactaldehyde + H2O + NAD <=> NADH + 2 H+ + L-Lactate  (cytosol)
   Genes: WP_100400894.1

3. Acetyl phosphate phosphohydrolase, EC 3.6.1.7
   H2O + Acetylphosphate => Phosphate + Acetate + H+  (cytosol)
   Genes: WP_100398084.1 or WP_100398913.1

4. acetyl-CoA:glyoxylate C-acetyltransferase (thioester-hydrolysing, carboxymethyl-forming), EC 2.3.3.9, 4.1.3.2
   H2O + Acetyl-CoA + Glyoxalate => CoA + H+ + L-Malate  (cytosol)
   Genes: WP_100398998.1

5. (S)-Malate:(acceptor) oxidoreductase, EC 1.1.5.4
   FAD + L-Malate + H+ <=> Oxaloacetate + FADH2  (cytosol)
   Genes: WP_269799471.1

6. phosphate:oxaloacetate carboxy-lyase (adding phosphate;phosphoenolpyruvate-forming), EC 4.1.1.31
   Phosphate + Oxaloacetate + H+ <=> H2O + CO2 + Phosphoenolpyruvate  (cytosol)
   Genes: WP_100398452.1

7. (S)-Malate:NADP+ oxidoreductase(oxaloacetate-decarboxylating), EC 1.1.1.40
   NADP + L-Malate => NADPH + CO2 + Pyruvate  (cytosol)
   Genes: WP_100398824.1 or WP_100399862.1 or WP_100399979.1

Subsystem: Pyruvate metabolism